Novobiocin biosynthesis - Novosphingobium sp. THN1
KEGG pathway not00401
Organism: Novosphingobium sp. THN1 (Prokaryotes > Bacteria > Alphaproteobacteria > Novosphingobium)
Derived from the reference map by orthology, which does not show that the pathway is active here.
Only part of this genome's gene assignments is listed here.
Class: Metabolism > Biosynthesis of other secondary metabolites

Reactions
L-Tyrosine <=> 3-(4-Hydroxyphenyl)pyruvate. L-Tyrosine + 2-Oxoglutarate <=> 3-(4-Hydroxyphenyl)pyruvate + L-Glutamate (R00734, EC 2.6.1.1, 2.6.1.57, 2.6.1.9). Catalysed by aspartate aminotransferase: C7W88_03455; histidinol-phosphate aminotransferase: C7W88_07020; aromatic-amino-acid transaminase: C7W88_08180.
Prephenate => 3-(4-Hydroxyphenyl)pyruvate. Prephenate + NAD+ <=> 3-(4-Hydroxyphenyl)pyruvate + CO2 + NADH + H+ (R01728, EC 1.3.1.12). Catalysed by cyclohexadieny/prephenate dehydrogenase: C7W88_07015.
